Cardiolipin Biosynthesis CL(i-14:0/i-17:0/i-22:0/25:0) (PW550030)

Organism: Mus musculus
Category: Metabolic
Propagated by homology from PW477596

Description
Cardiolipin (CL) is an important component of the inner mitochondrial membrane where it constitutes about 20% of the total lipid composition. It is essential for the optimal function of numerous enzymes that are involved in mitochondrial energy metabolism (Wikipedia). Cardiolipin biosynthesis occurs mainly in the mitochondria, but there also exists an alternative synthesis route for CDP-diacylglycerol that takes place in the endoplasmic reticulum. This second route may supplement this pathway. All membrane-localized enzymes are coloured dark green in the image. First, dihydroxyacetone phosphate (or glycerone phosphate) from glycolysis is used by the cytosolic enzyme glycerol-3-phosphate dehydrogenase [NAD(+)] to synthesize sn-glycerol 3-phosphate. Second, the mitochondrial outer membrane enzyme glycerol-3-phosphate acyltransferase esterifies an acyl-group to the sn-1 position of sn-glycerol 3-phosphate to form 1-acyl-sn-glycerol 3-phosphate (lysophosphatidic acid or LPA). Third, the enzyme 1-acyl-sn-glycerol-3-phosphate acyltransferase converts LPA into phosphatidic acid (PA or 1,2-diacyl-sn-glycerol 3-phosphate) by esterifying an acyl-group to the sn-2 position of the glycerol backbone. PA is then transferred to the inner mitochondrial membrane to continue cardiolipin synthesis. Fourth, magnesium-dependent phosphatidate cytidylyltransferase catalyzes the conversion of PA into CDP-diacylglycerol. Fifth, CDP-diacylglycerol--glycerol-3-phosphate 3-phosphatidyltransferase synthesizes phosphatidylglycerophosphate (PGP). Sixth, phosphatidylglycerophosphatase and protein-tyrosine phosphatase dephosphorylates PGP to form phosphatidylglycerol (PG). Last, cardiolipin synthase catalyzes the synthesis of cardiolipin by transferring a phosphatidyl group from a second CDP-diacylglycerol to PG. It requires a divalent metal cation cofactor.

Reactions among these elements
1. Dihydroxyacetone phosphate + NADH => Glycerol 3-phosphate + NAD; enzyme: Glycerol-3-phosphate dehydrogenase [NAD(+)], cytoplasmic (Gpd1)
2. Isotetradecanoyl-CoA + Glycerol 3-phosphate => Coenzyme A + LysoPA(i-14:0/0:0); enzyme: Glycerol-3-phosphate acyltransferase
3. LysoPA(i-14:0/0:0) + Isoheptadecanoyl-CoA => PA(i-14:0/i-17:0) + Coenzyme A; enzyme: 1-Acyl-sn-glycerol-3-phosphate acyltransferase epsilon
4. Cytidine triphosphate + PA(i-14:0/i-17:0) => Pyrophosphate + CDP-DG(i-14:0/i-17:0); enzyme: Phosphatidate cytidylyltransferase 2
5. CDP-DG(i-14:0/i-17:0) + Glycerol 3-phosphate => PGP(i-14:0/i-17:0) + Cytidine monophosphate; enzyme: CDP-diacylglycerol--glycerol-3-phosphate 3-phosphatidyltransferase, mitochondrial

Proteins
Glycerol-3-phosphate dehydrogenase [NAD(+)], cytoplasmic (Gpd1, P13707); Glycerol-3-phosphate dehydrogenase [NAD(+)], cytoplasmic (Gpd1, Q5DTS5); 1-Acyl-sn-glycerol-3-phosphate acyltransferase epsilon (Agpat5, Q9D1E8); 1-acyl-sn-glycerol-3-phosphate acyltransferase epsilon (Agpat5, Q8CGN6); Phosphatidate cytidylyltransferase 2 (Cds2, Q99L43); Phosphatidate cytidylyltransferase 2 (Cds2, Q6NSU1); CDP-diacylglycerol--glycerol-3-phosphate 3-phosphatidyltransferase, mitochondrial (Pgs1, Q8BHF7); CDP-diacylglycerol--glycerol-3-phosphate 3-phosphatidyltransferase, mitochondrial (Pgs1, Q8R4R7); Phosphatidylglycerophosphatase and protein-tyrosine phosphatase 1 (Ptpmt1, Q66GT5); Phosphatidylglycerophosphatase and protein-tyrosine phosphatase 1 (Ptpmt1, Q9D622); Glycerol-3-phosphate acyltransferase; Cardiolipin synthase

Genes in the diagram
Gpam, Crls1

Metabolites
CDP-DG(i-14:0/i-17:0); Coenzyme A; Cytidine monophosphate; Cytidine triphosphate; Dihydroxyacetone phosphate; Glycerol 3-phosphate; Hydrogen Ion; Isoheptadecanoyl-CoA; Isotetradecanoyl-CoA; LysoPA(i-14:0/0:0); NAD; NADH; PA(i-14:0/i-17:0); PG(16:0/16:0); PGP(i-14:0/i-17:0); Phosphate; Pyrophosphate; Water